Tyrosine metabolism in Lactobacillus rhamnosus Lc 705
Subsystem of AGORA2 Lactobacillus rhamnosus Lc 705, a genome-scale metabolic model of Lactobacillus rhamnosus Lc 705, version 2.01. It holds 8 reactions and 24 genes.
Reactions are grouped by the subsystem they have in other AGORA2 strains.

1. 3, 4-Dihydroxyphenylethyleneglycol:NAD+ Oxidoreductase, EC 1.1.1.1
   3,4-Dihydroxymandelaldehyde + proton + Nicotinamide adenine dinucleotide - reduced <=> 3,4-Dihydroxyphenylethyleneglycol + Nicotinamide adenine dinucleotide  (cytoplasm)
   Genes: LC705_RS03565 or LC705_RS12665 or WP_014571741.1
   Rhea 31150; KEGG R04880; MetaNetX MNXR94833

2. 2-hydroxyhepta-2,4-diene-1,7-dioate isomerase, EC 4.1.1.68
   2-Hydroxyhepta-2-4-dienedioate <=> 2-Oxohept-3-ene-1,7-dioate  (cytoplasm)
   Genes: LC705_RS06970
   MetaNetX MNXR85184

3. 4-Hydroxyphenylethanol:NAD+ oxidoreductase
   Nicotinamide adenine dinucleotide + Tyrosol <=> (4-hydroxyphenyl)acetaldehyde + proton + Nicotinamide adenine dinucleotide - reduced  (cytoplasm)
   Genes: EL173_RS13780

4. 3-Maleylpyruvate cis-trans-isomerase
   Maleylpyruvate <=> 3-Fumarylpyruvate  (cytoplasm)
   Genes: EL173_RS11640 or EL173_RS09075

5. ATP:[protein]-L-tyrosine O-phosphotransferase (receptor-type)
   ATP + proton + Protein tyrosine <=> Protein Tyrosine Phosphate + ADP  (cytoplasm)
   Genes: WP_050751722.1 or wzx or EL173_RS13305 or EL173_RS12270 or LC705_RS06940 or EL173_RS02225

6. L-Tyrosine Carboxy-Lyase, EC 4.1.1.25, 4.1.1.28
   proton + L-tyrosine => Carbon dioxide + Tyramine  (cytoplasm)
   KEGG R00736; MetaNetX MNXR104990

7. Tyrosine Transaminase, EC 2.6.1.1, 2.6.1.5, 2.6.1.57, 2.6.1.9
   2-Oxoglutarate + L-tyrosine <=> 3-(4-hydroxyphenyl)pyruvate + L-glutamate  (cytoplasm)
   Genes: 568704.3.1337_17_20.peg or 568704.3.1337_17_20.peg or 568704.3.1347_20_17.peg or 568704.3.1347_20_17.peg or 568704.3.1391_21.peg or 568704.3.2014_18.peg or 568704.3.2443_21.peg or 568704.3.307_21.peg or 568704.3.758_18.peg
   KEGG R00734; MetaNetX MNXR105000

8. 4-Hydroxyphenylpyruvate:oxygen oxidoreductase (decarboxylating)
   2 3-(4-hydroxyphenyl)pyruvate + O2 => 2 4-hydroxyphenylacetate + 2 Carbon dioxide  (cytoplasm)
   Genes: LC705_RS08705 or spxB or EL173_RS02655 or LC705_RS10220 or spxB

Genes: LC705_RS03565, LC705_RS12665, WP_014571741.1, LC705_RS08705, spxB, EL173_RS02655, LC705_RS10220, LC705_RS06970, EL173_RS13780, EL173_RS11640, EL173_RS09075, WP_050751722.1, wzx, EL173_RS13305, EL173_RS12270, LC705_RS06940, EL173_RS02225, 568704.3.1337_17_20.peg, 568704.3.1347_20_17.peg, 568704.3.1391_21.peg, 568704.3.2014_18.peg, 568704.3.2443_21.peg, 568704.3.307_21.peg, 568704.3.758_18.peg